blankName (saracardoso/Metabolic_Models): genome-scale metabolic model of Homo sapiens
File 32_scrEXT010_Follicular CD4 Tcells.xml.gz in the GitHub repository saracardoso/Metabolic_Models.

The model has 11894 reactions, 7131 metabolites and 3052 genes. Metabolites by compartment: cytosol 2708, extracellular 1599, mitochondria 817, endoplasmic reticulum 783, peroxisome 422, lysosome 395, Golgi apparatus 286, nucleus 120, inner mitochondria 1.

Subsystems (reactions, genes):
- Transport reactions: 4034, 586
- Exchange/demand reactions: 1497, 0
- Drug metabolism: 572, 55
- Fatty acid oxidation: 455, 65
- Peptide metabolism: 242, 0
- Bile acid biosynthesis: 230, 97
- Formation and hydrolysis of cholesterol esters: 173, 4
- Leukotriene metabolism: 169, 205
- Carnitine shuttle (endoplasmic reticular): 131, 7
- Xenobiotics metabolism: 122, 98
- Sphingolipid metabolism: 120, 134
- Nucleotide metabolism: 118, 159
- Arachidonic acid metabolism: 118, 107
- Carnitine shuttle (mitochondrial): 112, 8
- Phenylalanine, tyrosine and tryptophan biosynthesis: 106, 109
- Purine metabolism: 104, 138
- Glycerophospholipid metabolism: 94, 109
- Inositol phosphate metabolism: 87, 108
- N-glycan metabolism: 84, 69
- Keratan sulfate degradation: 76, 13
- Omega-3 fatty acid metabolism: 75, 53
- Glycerolipid metabolism: 74, 66
- Pyrimidine metabolism: 73, 75
- Steroid metabolism: 73, 92
- Fatty acid activation (cytosolic): 67, 17
- Arginine and proline metabolism: 65, 53
- Glycine, serine and threonine metabolism: 63, 50
- Retinol metabolism: 63, 99
- Fatty acid biosynthesis: 62, 22
- Acyl-CoA hydrolysis: 62, 8
- Estrogen metabolism: 62, 71
- Folate metabolism: 62, 18
- Prostaglandin biosynthesis: 61, 39
- Beta oxidation of even-chain fatty acids (mitochondrial): 59, 13
- Keratan sulfate biosynthesis: 59, 22
- Cholesterol metabolism: 57, 31
- Carnitine shuttle (cytosolic): 56, 3
- Fatty acid activation (endoplasmic reticular): 55, 11
- Tyrosine metabolism: 53, 40
- Miscellaneous: 53, 68
- Valine, leucine, and isoleucine metabolism: 52, 48
- Beta oxidation of even-chain fatty acids (peroxisomal): 50, 9
- Blood group biosynthesis: 49, 16
- Tricarboxylic acid cycle and glyoxylate/dicarboxylate metabolism: 47, 53
- Chondroitin / heparan sulfate biosynthesis: 45, 44
- Vitamin E metabolism: 45, 55
- Chondroitin sulfate degradation: 44, 17
- Glycolysis / Gluconeogenesis: 40, 81
- Cysteine and methionine metabolism: 40, 39
- Glycosphingolipid biosynthesis-lacto and neolacto series: 40, 25
- Omega-6 fatty acid metabolism: 39, 38
- Starch and sucrose metabolism: 38, 31
- Beta oxidation of unsaturated fatty acids (n-9) (peroxisomal): 38, 9
- Beta oxidation of odd-chain fatty acids (mitochondrial): 38, 12
- Alanine, aspartate and glutamate metabolism: 37, 37
- Lysine metabolism: 37, 46
- Protein degradation: 35, 21
- Pyruvate metabolism: 33, 47
- Bile acid recycling: 33, 16
- Amino sugar and nucleotide sugar metabolism: 32, 31
- Fatty acid biosynthesis (unsaturated): 32, 15
- Glycosphingolipid biosynthesis-ganglio series: 32, 24
- Nicotinate and nicotinamide metabolism: 32, 48
- Fatty acid biosynthesis (even-chain): 30, 6
- Eicosanoid metabolism: 30, 32
- Heparan sulfate degradation: 30, 13
- Pentose phosphate pathway: 29, 29
- Fatty acid biosynthesis (odd-chain): 29, 1
- Linoleate metabolism: 29, 61
- Androgen metabolism: 29, 23
- Glycosylphosphatidylinositol (GPI)-anchor biosynthesis: 29, 25
- Vitamin D metabolism: 28, 10
- Cholesterol biosynthesis 1 (Bloch pathway): 27, 21
- Biopterin metabolism: 27, 12
- Pool reactions: 25, 19
- Protein assembly: 24, 13
- Beta oxidation of poly-unsaturated fatty acids (mitochondrial): 22, 11
- Galactose metabolism: 21, 29
- Propanoate metabolism: 21, 45
- Acylglycerides metabolism: 21, 39
- Beta oxidation of phytanic acid (peroxisomal): 21, 24
- Beta oxidation of unsaturated fatty acids (n-9) (mitochondrial): 21, 14
- Glycosphingolipid metabolism: 21, 78
- Isolated: 21, 474
- Aminoacyl-tRNA biosynthesis: 20, 20
- Fatty acid elongation (even-chain): 20, 15
- O-glycan metabolism: 19, 33
- Beta oxidation of di-unsaturated fatty acids (n-6) (peroxisomal): 19, 11
- Beta oxidation of di-unsaturated fatty acids (n-6) (mitochondrial): 19, 16
- Pantothenate and CoA biosynthesis: 19, 15
- Porphyrin metabolism: 18, 18
- Fructose and mannose metabolism: 17, 27
- Glutathione metabolism: 17, 33
- Beta oxidation of unsaturated fatty acids (n-7) (mitochondrial): 17, 14
- Cholesterol biosynthesis 3 (Kandustch-Russell pathway): 16, 9
- Pentose and glucuronate interconversions: 15, 13
- Histidine metabolism: 15, 45
- Tryptophan metabolism: 14, 19
- Biotin metabolism: 14, 4
- Beta-alanine metabolism: 13, 19
- Beta oxidation of branched-chain fatty acids (mitochondrial): 13, 10
- Serotonin and melatonin biosynthesis: 13, 29
- Metabolism of other amino acids: 12, 9
- Fatty acid elongation (odd-chain): 12, 15
- Fatty acid desaturation (even-chain): 12, 6
- Dietary fiber binding: 12, 0
- Glucocorticoid biosynthesis: 11, 8
- Ascorbate and aldarate metabolism: 11, 8
- Vitamin B6 metabolism: 11, 8
- Oxidative phosphorylation: 10, 100
- ROS detoxification: 10, 4
- Terpenoid backbone biosynthesis: 10, 8
- Glycosphingolipid biosynthesis-globo series: 10, 13
- Ubiquinone synthesis: 10, 3
- Artificial reactions: 9, 0
- Protein modification: 8, 205
- Sulfur metabolism: 8, 7
- C5-branched dibasic acid metabolism: 8, 3
- Carnitine shuttle (peroxisomal): 8, 7
- Beta oxidation of unsaturated fatty acids (n-7) (peroxisomal): 8, 9
- Ether lipid metabolism: 8, 40
- Phosphatidylinositol phosphate metabolism: 8, 9
- Butanoate metabolism: 7, 18
- Riboflavin metabolism: 6, 13
- Thiamine metabolism: 6, 3
- Vitamin A metabolism: 6, 7
- Phenylalanine metabolism: 6, 3
- Cholesterol biosynthesis 2: 4, 3
- Heme synthesis: 4, 2
- Vitamin B12 metabolism: 3, 2
- Heme degradation: 3, 3
- CoA synthesis: 3, 1
- Fatty acid desaturation (odd-chain): 2, 2
- Urea cycle: 2, 1
- Hippurate metabolism: 2, 0
- Lipoic acid metabolism: 1, 1
- Beta oxidation of odd-chain fatty acids (peroxisomal): 1, 0
- Vitamin C metabolism: 1, 0
- Vitamin B2 metabolism: 1, 1
- CoA catabolism: 1, 0

Biomass reaction Protein pool for biomass reaction: 0.0721 glycyl-tRNA(gly) + 0.0801 L-alanyl-tRNA(ala) + 0.0512 L-arginyl-tRNA(arg) + 0.0375 L-asparaginyl-tRNA(asn) + 0.0556 L-aspartyl-tRNA(asp) + 0.0183 L-cysteinyl-tRNA(cys) + 0.0428 L-glutaminyl-tRNA(gln) + 0.0783 L-glutamyl-tRNA(glu) + 0.0228 L-histidyl-tRNA(his) + 0.0442 L-isoleucyl-tRNA(ile) + 0.0911 L-leucyl-tRNA(leu) + 0.0719 L-lysyl-tRNA(lys) + 0.0222 L-methionyl-tRNA(met) + 0.0368 L-phenylalanyl-tRNA(phe) + 0.051 L-prolyl-tRNA(pro) + 0.0661 L-seryl-tRNA(ser) + 0.0535 L-threonyl-tRNA(thr) + 0.0098 L-tryptophanyl-tRNA(trp) + 0.0281 L-tyrosyl-tRNA(tyr) + 0.0667 L-valyl-tRNA(val) => 0.0801 tRNA(ala) + 0.0512 tRNA(arg) + 0.0375 tRNA(asn) + 0.0556 tRNA(asp) + 0.0183 tRNA(cys) + 0.0428 tRNA(gln) + 0.0783 tRNA(glu) + 0.0721 tRNA(gly) + 0.0228 tRNA(his) + 0.0442 tRNA(ile) + 0.0911 tRNA(leu) + 0.0719 tRNA(lys) + 0.0222 tRNA(met) + 0.0368 tRNA(phe) + 0.051 tRNA(pro) + 0.0661 tRNA(ser) + 0.0535 tRNA(thr) + 0.0098 tRNA(trp) + 0.0281 tRNA(tyr) + 0.0667 tRNA(val) + protein pool biomass

Biomass reaction Lipid pool for biomass reaction: 0.1155 cholesterol + 0.0115 cholesterol-ester pool + 0.0205 CL pool + 0.5029 PC-LD pool + 0.1905 PE-LD pool + 0.0692 PI pool + 0.019 PS-LD pool + 0.0613 SM pool + 0.0096 PG-CL pool => lipid pool biomass